One subsystem of AGORA2 Enterococcus faecium TX0133C, a genome-scale metabolic model of Enterococcus faecium TX0133C, version 2.01: 3 reactions and 8 genes.

1. Glucose-1-Phosphate Thymidylyltransferase, EC 2.7.7.24
   dTTP + D-Glucose 1-phosphate + H+ -> dTDP-glucose(2-) + Diphosphate  (cytosol)
   Genes: rfbA [WP_002286449.1] or HMPREF9527_RS04655
   MetaNetX MNXR69063

2. DTDPglucose 4, 6-Dehydratase, EC 4.2.1.46
   dTDP-glucose(2-) -> dTDP-4-dehydro-6-deoxy-alpha-D-glucose(2-) + H2O  (cytosol)
   Genes: rfbB [WP_002296544.1] or HMPREF9527_RS06935 or WP_002297059.1 or HMPREF9527_RS04645
   MetaNetX MNXR5009

3. ATP:D-ribose-5-phosphate 1-phosphotransferase
   ATP + alpha-D-Ribose 5-phosphate <-> ADP + H+ + D-Ribose 1,5-bisphosphate  (cytosol)
   Genes: E6A31_RS10500 [WP_002289675.1] or HMPREF9527_RS06795

Subsystem: Nucleotide sugar metabolism